Arginine and proline metabolism in Clostridioides difficile BI1
Subsystem of 699034.5 (emmamglass/PATHGENN), a genome-scale metabolic model of Clostridioides difficile BI1. It holds 32 reactions and 51 genes.
The model file names no subsystems; reactions are grouped by the subsystem or pathway that their identifiers have in BiGG, VMH, KEGG or MetaCyc, so a group may be only a fragment of its pathway.
Gene identifiers with a prefix, such as vei:Veis_0353, appear to be sequence matches in KEGG and can belong to other species.

1. 4-Guanidinobutanamide amidohydrolase, EC 3.5.1.4
   4-Guanidinobutanamide + H2O => 4-Guanidinobutanoate + NH3  (cytosol)
   Genes: vei:Veis_0353 or lagg:B0E33_10030 or fbt:D770_25305

2. L-erythro-4-Hydroxyglutamate:2-oxoglutarate aminotransferase, EC 2.6.1.1, 2.6.1.23
   (2S,4R)-2-amino-4-hydroxypentanedioate + 2-Oxoglutarate <=> (2R)-2-hydroxy-4-oxopentanedioate + L-Glutamate  (cytosol)
   Genes: pdc:CDIF630_03092 or cdf:CD630_01070 or cdf:CD630_13390

3. Amino-Acid N-Acetyltransferase, EC 2.3.1.1
   Acetyl-CoA + L-Glutamate => N-Acetyl-L-glutamate + CoA + H+  (cytosol)
   Genes: mfz:AOB57_009545 or cdc:CD196_1903 or csr:Cspa_c42080 or dsy:DSY1415

4. 2-N-acetyl-L-ornithine:L-glutamate N-acetyltransferase, EC 2.3.1.35
   N-Acetylornithine + L-Glutamate <=> Ornithine + N-Acetyl-L-glutamate  (cytosol)
   Genes: cdc:CD196_1903

5. Ornithine Decarboxylase, EC 4.1.1.17
   Ornithine + H+ => CO2 + Putrescine  (cytosol)
   Genes: nsh:GXM_10276

6. Acetyl-Coa:Putrescine N-Acetyltransferase, EC 2.3.1.57
   Putrescine + Acetyl-CoA => N-Acetylputrescine + CoA + H+  (cytosol)
   Genes: cdc:CD196_1072 or fno:Fnod_1206 or bmyc:DJ92_5606 or cbe:Cbei_0012 or erd:G7062_03840

7. putrescine:2-oxoglutarate aminotransferase, EC 2.6.1.29, 2.6.1.82
   2-Oxoglutarate + Putrescine => L-Glutamate + 4-Aminobutanal  (cytosol)

8. 2-N-acetyl-L-ornithine:2-oxoglutarate 5-aminotransferase, EC 2.6.1.11
   2-Oxoglutarate + N-Acetylornithine <=> L-Glutamate + 2-Acetamido-5-oxopentanoate  (cytosol)
   Genes: cdc:CD196_1901

9. N-Acetyl-G-Glutamyl-Phosphate Reductase, Irreversible, Mitochondrial, EC 1.2.1.38
   n-acetylglutamyl-phosphate + NADPH + H+ <=> 2-Acetamido-5-oxopentanoate + NADP + Phosphate  (cytosol)
   Genes: cdc:CD196_1904

10. 4-Aminobutyraldehyde:NAD+ oxidoreductase, EC 1.2.1.3
   4-Aminobutanal + H2O + NADP <=> GABA + NADPH + 2 H+  (cytosol)
   Genes: cdc:CD196_2070

11. 1-pyrroline dehydrogenase, EC 1.2.1.-, 1.2.1.19, 1.2.1.3
   H2O + NAD + 4-Aminobutanal <=> NADH + 2 H+ + GABA  (cytosol)
   Genes: cdc:CD196_2070

12. Carbamoyl-phosphate:L-ornithine carbamoyltransferase, EC 2.1.3.3
   Ornithine + Carbamoylphosphate => Citrulline + Phosphate + H+  (cytosol)
   Genes: csci:HDCHBGLK_00892 or cdc:CD196_1900

13. N-acetyl-L-citrulline amidohydrolase, EC 3.5.1.16
   N-Acetyl-L-citrulline + H2O <=> Acetate + Citrulline  (cytosol)
   Genes: cdc:CD196_0319

14. 2-N-acetyl-L-ornithine amidohydrolase, EC 3.5.1.14, 3.5.1.16
   H2O + N-Acetylornithine <=> Acetate + Ornithine  (cytosol)
   Genes: cdc:CD196_0319

15. L-Ornithine Ammonia-Lyase (Cyclizing; L-Proline-Forming), EC 4.3.1.12
   Ornithine => L-Proline + NH3  (cytosol)
   Genes: cdc:CD196_0484

16. 1-pyrroline-5-carboxylate reductase, EC 1.5.1.2
   L-Proline + NADP <=> 1-Pyrroline-5-carboxylate + NADPH + 2 H+  (cytosol)
   Genes: tphg:FUT81_06700 or cdc:CD196_3096 or cdc:CD196_1368 or fpla:A4U99_07255

17. 1-pyrroline-5-carboxylate reductase, EC 1.5.1.2
   NAD + L-Proline <=> NADH + 2 H+ + 1-Pyrroline-5-carboxylate  (cytosol)
   Genes: tphg:FUT81_06700 or cdc:CD196_3096 or cdc:CD196_1368 or fpla:A4U99_07255

18. Proline Racemase, EC 5.1.1.4
   L-Proline => D-Proline  (cytosol)
   Genes: apra:G3A50_21160 or cdf:CD630_32370

19. 5-Aminopentanoate:lipoate oxidoreductase (cyclizing), EC 1.21.4.1
   (R)-Lipoic acid + 5-Aminopentanoate <=> D-Proline + Dihydrolipoate  (cytosol)
   Genes: toc:Toce_1679 or btp:D805_1400 or deu:DBW_0111 or cdf:CD630_32410 or ccha:ELD05_12230 or aft:BBF96_15365 or cdf:CD630_32440 or toc:Toce_1683 or cdc:CD196_0399

20. ACETYLGLUTKIN-RXN, EC 2.7.2.8
   ATP + N-Acetyl-L-glutamate <=> ADP + n-acetylglutamyl-phosphate  (cytosol)
   Genes: cdc:CD196_1902

21. N4-Acetylaminobutanal:NAD+ oxidoreductase, EC 1.2.1.3
   N4-Acetylaminobutanal + H2O + NAD <=> 4-Acetamidobutanoate + NADH + 2 H+  (cytosol)
   Genes: cdc:CD196_2070

22. HPROa, EC 1.5.1.2
   trans-4-Hydroxy-L-proline + NAD <=> 3-Hydroxy-L-1-pyrroline-5-carboxylate + NADH + 2 H+  (cytosol)
   Genes: tphg:FUT81_06700 or cdc:CD196_3096 or cdc:CD196_1368 or fpla:A4U99_07255

23. L-hydroxyproline dehydrogenase (NADP), EC 1.5.1.2
   NADP + trans-4-Hydroxy-L-proline <=> NADPH + 2 H+ + 3-Hydroxy-L-1-pyrroline-5-carboxylate  (cytosol)
   Genes: tphg:FUT81_06700 or cdc:CD196_3096 or cdc:CD196_1368 or fpla:A4U99_07255

24. rxn05124, EC 1.4.3.-, 1.4.3.M3
   gamma-L-Glutamylputrescine + H2O + O2 => gamma-glutamyl-gamma-butyraldehyde + NH3 + H2O2  (cytosol)
   Genes: dpb:BABL1_gene_912 or btt:HD73_0482

25. ARGDC, EC 4.1.1.19
   L-Arginine + H+ <=> Agmatine + CO2  (cytosol)
   Genes: cdc:CD196_3340 or cdc:CD196_0838

26. Agmatinase, EC 3.5.3.11
   H2O + Agmatine => Urea + Putrescine  (cytosol)
   Genes: cdf:CD630_08910

27. Urea:carbon-dioxide ligase (ADP-forming), EC 6.3.4.6
   ATP + Urea + H2CO3 <=> Allophanate + ADP + Phosphate + H+  (cytosol)
   Genes: htq:FRZ44_06530

28. Urea-1-carboxylate amidohydrolase, EC 3.5.1.54
   Allophanate + H2O + 3 H+ => 2 CO2 + 2 NH3  (cytosol)
   Genes: rle:pRL100433 or ndp:E2C04_14660

29. Atp:L-Arginine Nomega-Phosphotransferase, EC 2.7.3.3
   ATP + L-Arginine <=> Phosphoarginine + ADP + H+  (cytosol)
   Genes: nsa:Nitsa_0767

30. Creatinine iminohydrolase, EC 3.5.4.1, 3.5.4.21
   Creatinine + H2O + H+ <=> N-Methylhydantoin + NH3  (cytosol)
   Genes: loki:Lokiarch_40350

31. N-Methylimidazolidine-2,4-dione amidohydrolase (ATP-hydrolysing), EC 3.5.2.14
   2 H2O + ATP + N-Methylhydantoin => N-Carbamoylsarcosine + ADP + Phosphate + 2 H+  (cytosol)
   Genes: erf:FIU90_14340

32. Creatinine amidohydrolase, EC 3.5.2.10
   Creatinine + H2O <=> Creatine  (cytosol)
   Genes: crs:FQB35_12790

Genes: vei:Veis_0353, lagg:B0E33_10030, fbt:D770_25305, mfz:AOB57_009545, cdc:CD196_1903, csr:Cspa_c42080, dsy:DSY1415, pdc:CDIF630_03092, cdf:CD630_01070, cdf:CD630_13390, cdc:CD196_1072, fno:Fnod_1206, bmyc:DJ92_5606, cbe:Cbei_0012, erd:G7062_03840, nsh:GXM_10276, cdc:CD196_2070, toc:Toce_1679, btp:D805_1400, deu:DBW_0111, cdf:CD630_32410, ccha:ELD05_12230, aft:BBF96_15365, cdf:CD630_32440, toc:Toce_1683, cdc:CD196_0399, cdc:CD196_1904, tphg:FUT81_06700, cdc:CD196_3096, cdc:CD196_1368, fpla:A4U99_07255, dpb:BABL1_gene_912, btt:HD73_0482, csci:HDCHBGLK_00892, cdc:CD196_1900, cdc:CD196_3340, cdc:CD196_0838, cdc:CD196_0484, nsa:Nitsa_0767, loki:Lokiarch_40350, apra:G3A50_21160, cdf:CD630_32370, cdc:CD196_1902, cdc:CD196_0319, htq:FRZ44_06530, cdc:CD196_1901, erf:FIU90_14340, crs:FQB35_12790, rle:pRL100433, ndp:E2C04_14660, cdf:CD630_08910